KBase model GCF_000818035.1: Transport, Inner Membrane
Organism: Neisseria elongata subsp. glycolytica ATCC 29315
24 reactions and 17 genes.
The model file names no subsystems; reactions are grouped by the subsystem or pathway that their identifiers have in BiGG, VMH, KEGG or MetaCyc, so a group may be only a fragment of its pathway.

reaction | equation | compartment | EC | gene rule | PMID
D-galactose transport via ABC system | H2O [cytosol] + ATP [cytosol] + Galactose [extracellular space] → ADP [cytosol] + Phosphate [cytosol] + H+ [cytosol] + Galactose [cytosol] | several | - | NELON_RS09290 and NELON_RS09295 and NELON_RS09300 | -
D-glucosamine transport via PEP:Pyr PTS | Phosphoenolpyruvate [cytosol] + GLUM [extracellular space] ⇌ Pyruvate [cytosol] + D-Glucosamine phosphate [cytosol] | several | - | NELON_RS10710 | -
D-fructose transport via PEP:Pyr PTS | Phosphoenolpyruvate [cytosol] + D-Fructose [extracellular space] ⇌ Pyruvate [cytosol] + D-fructose-1-phosphate [cytosol] | several | - | NELON_RS10710 | -
mannitol transport via PEP:Pyr PTS | Phosphoenolpyruvate [cytosol] + D-Mannitol [extracellular space] ⇌ Pyruvate [cytosol] + D-mannitol-1-phosphate [cytosol] | several | - | NELON_RS10710 | -
maltose transport via PEP:Pyr PTS | Phosphoenolpyruvate [cytosol] + Maltose [extracellular space] ⇌ Pyruvate [cytosol] + maltose-6-phosphate [cytosol] | several | - | NELON_RS10710 | -
sucrose transport via PEP:Pyr PTS | Phosphoenolpyruvate [cytosol] + Sucrose [extracellular space] ⇌ Pyruvate [cytosol] + 6-Phosphosucrose [cytosol] | several | - | NELON_RS10710 | -
Galactitol transport via PEP:Pyr PTS | Phosphoenolpyruvate [cytosol] + Dulcose [extracellular space] ⇌ Pyruvate [cytosol] + Galactitol 1-phosphate [cytosol] | several | - | NELON_RS10710 | -
N-Acetyl-D-glucosamine transport via PEP:Pyr PTS | Phosphoenolpyruvate [cytosol] + N-Acetyl-D-glucosamine [extracellular space] ⇌ Pyruvate [cytosol] + N-Acetyl-D-glucosamine 6-phosphate [cytosol] | several | - | NELON_RS10710 | -
arbutin transport via PEP:Pyr PTS | Phosphoenolpyruvate [cytosol] + Ursin [extracellular space] ⇌ Pyruvate [cytosol] + Arbutin-6P [cytosol] | several | - | NELON_RS10710 | -
D-sorbitol transport via PEP:Pyr PTS | Phosphoenolpyruvate [cytosol] + Sorbitol [extracellular space] ⇌ Pyruvate [cytosol] + Sorbitol 6-phosphate [cytosol] | several | - | NELON_RS10710 | -
D-mannose transport via PEP:Pyr PTS | Phosphoenolpyruvate [cytosol] + D-Mannose [extracellular space] ⇌ Pyruvate [cytosol] + D-mannose-6-phosphate [cytosol] | several | - | NELON_RS10710 | -
D-glucose transport via PEP:Pyr PTS | D-Glucose [extracellular space] + Phosphoenolpyruvate [cytosol] ⇌ Pyruvate [cytosol] + D-glucose-6-phosphate [cytosol] | several | - | NELON_RS10710 | -
trehalose transport via PEP:Pyr PTS | Phosphoenolpyruvate [cytosol] + TRHL [extracellular space] ⇌ Pyruvate [cytosol] + Trehalose 6-phosphate [cytosol] | several | - | NELON_RS10710 | -
Na+/glutamate symport | L-Glutamate [extracellular space] + Na+ [extracellular space] ⇌ L-Glutamate [cytosol] + Na+ [cytosol] | several | - | NELON_RS04685 | -
nonpolar-amino-acid-transporting ATPase | H2O [cytosol] + ATP [cytosol] + L-Methionine [extracellular space] → ADP [cytosol] + Phosphate [cytosol] + L-Methionine [cytosol] + H+ [cytosol] | several | 3.6.3.22 | NELON_RS08275 and NELON_RS08270 | -
ATP phosphohydrolase (taurine-importing) | H2O [cytosol] + ATP [cytosol] + Taurine [extracellular space] → ADP [cytosol] + Phosphate [cytosol] + H+ [cytosol] + Taurine [cytosol] | several | 3.6.3.36, 3.A.1.17.- | NELON_RS01785 | -
spermidine transport via ABC system | H2O [cytosol] + ATP [cytosol] + Spermidine [extracellular space] → ADP [cytosol] + Phosphate [cytosol] + H+ [cytosol] + Spermidine [cytosol] | several | 3.6.3.31 | NELON_RS06140 and NELON_RS06150 and NELON_RS06145 | -
D-methionine transport via ABC system | H2O [cytosol] + ATP [cytosol] + D-Methionine [extracellular space] → ADP [cytosol] + Phosphate [cytosol] + H+ [cytosol] + D-Methionine [cytosol] | several | 7.4.2.j | NELON_RS08275 and NELON_RS08270 | -
putrescine transport via ABC system | H2O [cytosol] + ATP [cytosol] + Putrescine [extracellular space] → ADP [cytosol] + Phosphate [cytosol] + H+ [cytosol] + Putrescine [cytosol] | several | 3.6.3.31 | NELON_RS06150 and NELON_RS06140 and NELON_RS06145 | -
Glycine betaine transport via ABC system | H2O [cytosol] + ATP [cytosol] + BET [extracellular space] → ADP [cytosol] + Phosphate [cytosol] + H+ [cytosol] + BET [cytosol] | several | 3.A.1.12.- | NELON_RS06270 or NELON_RS06275 | -
nonpolar-amino-acid-transporting ATPase | H2O [cytosol] + ATP [cytosol] + L-Proline [extracellular space] → ADP [cytosol] + Phosphate [cytosol] + H+ [cytosol] + L-Proline [cytosol] | several | 3.6.3.22 | NELON_RS06270 or NELON_RS06275 | -
ATP phosphohydrolase (polar-amino-acid-importing) | H2O [cytosol] + ATP [cytosol] + L-Glutamine [extracellular space] → ADP [cytosol] + Phosphate [cytosol] + L-Glutamine [cytosol] + H+ [cytosol] | several | 3.6.3.21, 7.4.2.1 | NELON_RS01890 and NELON_RS07160 | -
thiamine transport via ABC system | H2O [cytosol] + ATP [cytosol] + Thiamin [extracellular space] → ADP [cytosol] + Phosphate [cytosol] + H+ [cytosol] + Thiamin [cytosol] | several | 7.6.2.p | NELON_RS00455 and NELON_RS10685 | -
manganese transport in via proton symport | Mn2+ [extracellular space] + H+ [extracellular space] → Mn2+ [cytosol] + H+ [cytosol] | several | 2.A.55.-.- | - | -